Cardiolipin Biosynthesis CL(8:0/14:0/16:0/24:0) (SMP0308917)

Organism: Mus musculus
Category: Metabolite Pathway / Metabolic

Description
Cardiolipin (CL) is an important component of the inner mitochondrial membrane where it constitutes about 20% of the total lipid composition. It is essential for the optimal function of numerous enzymes that are involved in mitochondrial energy metabolism (Wikipedia). Cardiolipin biosynthesis occurs mainly in the mitochondria, but there also exists an alternative synthesis route for CDP-diacylglycerol that takes place in the endoplasmic reticulum. This second route may supplement this pathway. All membrane-localized enzymes are coloured dark green in the image. First, dihydroxyacetone phosphate (or glycerone phosphate) from glycolysis is used by the cytosolic enzyme glycerol-3-phosphate dehydrogenase [NAD(+)] to synthesize sn-glycerol 3-phosphate. Second, the mitochondrial outer membrane enzyme glycerol-3-phosphate acyltransferase esterifies an acyl-group to the sn-1 position of sn-glycerol 3-phosphate to form 1-acyl-sn-glycerol 3-phosphate (lysophosphatidic acid or LPA). Third, the enzyme 1-acyl-sn-glycerol-3-phosphate acyltransferase converts LPA into phosphatidic acid (PA or 1,2-diacyl-sn-glycerol 3-phosphate) by esterifying an acyl-group to the sn-2 position of the glycerol backbone. PA is then transferred to the inner mitochondrial membrane to continue cardiolipin synthesis. Fourth, magnesium-dependent phosphatidate cytidylyltransferase catalyzes the conversion of PA into CDP-diacylglycerol. Fifth, CDP-diacylglycerol--glycerol-3-phosphate 3-phosphatidyltransferase synthesizes phosphatidylglycerophosphate (PGP). Sixth, phosphatidylglycerophosphatase and protein-tyrosine phosphatase dephosphorylates PGP to form phosphatidylglycerol (PG). Last, cardiolipin synthase catalyzes the synthesis of cardiolipin by transferring a phosphatidyl group from a second CDP-diacylglycerol to PG. It requires a divalent metal cation cofactor.

References
PMID 3027100, PMID 3755721, PMID 3015943, PMID 1721057, PMID 16682971, PMID 16141072